1263019.0 (lanl/friendlyNets): Arginine and proline metabolism
Organism: Firmicutes bacterium CAG:341
13 reactions and 9 genes.
The model file names no subsystems; reactions are grouped by the subsystem or pathway that their identifiers have in BiGG, VMH, KEGG or MetaCyc, so a group may be only a fragment of its pathway.

1. N2-Acetyl-L-ornithine:2-oxoglutarate aminotransferase, EC 2.6.1.11
   2-Oxoglutarate + N-Acetylornithine <=> 2-Acetamido-5-oxopentanoate + L-Glutamate  (cytosol)
   Genes: CDD62725.1

2. ATP:L-glutamate 5-phosphotransferase, EC 2.7.2.11
   L-Glutamate + ATP => L-Glutamyl 5-phosphate + ADP  (cytosol)
   Genes: CDD64380.1

3. L-glutamate-5-semialdehyde:NADP+ 5-oxidoreductase (phosphorylating), EC 1.2.1.41
   NADPH + H+ + L-Glutamyl 5-phosphate => L-Glutamate5-semialdehyde + NADP + Phosphate  (cytosol)
   Genes: CDD64379.1

4. L-glutamate 5-semialdehyde dehydratase (spontaneous)
   L-Glutamate5-semialdehyde => H2O + H+ + 1-Pyrroline-5-carboxylate  (cytosol)

5. L-Proline:NADP+ 5-oxidoreductase, EC 1.5.1.2
   NADP + L-Proline <=> 1-Pyrroline-5-carboxylate + NADPH + 2 H+  (cytosol)
   Genes: CDD62829.1

6. L-Proline:NAD+ 5-oxidoreductase, EC 1.5.1.2
   NAD + L-Proline <=> NADH + 2 H+ + 1-Pyrroline-5-carboxylate  (cytosol)
   Genes: CDD62829.1

7. Acetyl-CoA:L-glutamate N-acetyltransferase, EC 2.3.1.1
   Acetyl-CoA + L-Glutamate => N-Acetyl-L-glutamate + CoA + H+  (cytosol)
   Genes: CDD62727.1

8. N2-Acetyl-L-ornithine:L-glutamate N-acetyltransferase, EC 2.3.1.35
   N-Acetylornithine + L-Glutamate <=> Ornithine + N-Acetyl-L-glutamate  (cytosol)
   Genes: CDD62727.1

9. L-ornithine carboxy-lyase (putrescine-forming), EC 4.1.1.17
   Ornithine + H+ => Putrescine + CO2  (cytosol)
   Genes: CDD63080.1

10. Carbamoyl-phosphate:L-ornithine carbamoyltransferase, EC 2.1.3.3
   Ornithine + Carbamoylphosphate => Phosphate + H+ + Citrulline  (cytosol)
   Genes: CDD62724.1

11. ATP:N-acetyl-L-glutamate 5-phosphotransferase, EC 2.7.2.8
   ATP + N-Acetyl-L-glutamate <=> n-acetylglutamyl-phosphate + ADP  (cytosol)
   Genes: CDD62726.1

12. N-acetyl-L-glutamate-5-semialdehyde:NADP+ 5-oxidoreductase (phosphrylating), EC 1.2.1.38
   NADPH + H+ + n-acetylglutamyl-phosphate => NADP + Phosphate + 2-Acetamido-5-oxopentanoate  (cytosol)
   Genes: CDD62728.1

13. L-arginine carboxy-lyase (agmatine-forming), EC 4.1.1.19
   L-Arginine + H+ => Agmatine + CO2  (cytosol)
   Genes: CDD63080.1